MetaCyc:NAD(P)/NADPH interconversion in an organism or community that the file does not name
Subsystem of Model Exported from COBRA Toolbox (emilpaulitz/PCM), a genome-scale metabolic model of an organism or community that the file does not name. It holds 3 reactions and 6 genes.

reaction | equation | compartment | EC | gene rule | PMID
R00112: NADPH:NAD+ oxidoreductase | NAD+ + NADPH <-> NADH + NADP+ | chloroplast | - | - | -
R00118: NADP+ 2'-phosphohydrolase | H2O, water + NADP+ -> NAD+ + Orthophosphate | chloroplast | 3.1.3.108 | lcl_NC_053045.1_prot_XP_013456099.1_2436 | -
R00105: ATP:NADH 2'-phosphotransferase | Adenosine 5-triphosphate + NADH -> NADPH + Adenosine 5-diphosphate + H+, proton | chloroplast | 2.7.1.86 | Potri.001G256100 or Potri.009G051500 or Potri.T085300 or Potri.011G104400 or Potri.T085900 | -

Genes: lcl_NC_053045.1_prot_XP_013456099.1_2436, Potri.001G256100, Potri.009G051500, Potri.T085300, Potri.011G104400, Potri.T085900